Methanobrevibacter smithii ATCC 35061 (vivarium-collective/Rebekahs_Rotation_Project): genome-scale metabolic model of Methanobrevibacter smithii ATCC 35061
File ms.xml in the GitHub repository vivarium-collective/Rebekahs_Rotation_Project.
Authors: Stefania Magnusdottir, Almut Heinken, Laura Kutt, Dmitry A. Ravcheev, Eugen Bauer, Alberto Noronha, Kacy Greenhalgh, Christian Jaeger, Joanna Baginska, Paul Wilmes, Ronan M.T. Fleming, and Ines Thiele.
PubSEED ID: Methanobrevibacter smithii ATCC 35061 (420247.6) Draft reconstruction ID: Seed420247_12_36412 Draft platform: Kbase Draft created: 6/29/2012
PubSEED ID: Methanobrevibacter smithii ATCC 35061 (420247.6)
Draft reconstruction ID: Seed420247_12_36412
This work is licensed under a Creative Commons Attribution-NonCommercial-NoDerivatives 4.0 International License.
When using this model in your research works, please cite: Magnusdottir et al., Generation of genome-scale metabolic reconstructions for 773 members of the human gut microbiota, Nat Biotechnol, 2016.

The model has 714 reactions, 742 metabolites and 405 genes. Metabolites by compartment: cytoplasm 649, extracellular 93.

Subsystems (reactions, genes):
- Exchange/demand reaction: 99, 27
- Transport, extracellular: 88, 36
- Fatty acid synthesis: 46, 5
- Nucleotide interconversion: 39, 17
- Vitamin B12 metabolism: 31, 23
- Cell wall biosynthesis: 31, 13
- Glycerophospholipid metabolism: 29, 4
- Valine, leucine, and isoleucine metabolism: 22, 17
- Peptide metabolism: 18, 2
- Methane metabolism: 15, 36
- Glycine, serine, alanine, and threonine metabolism: 15, 12
- NAD metabolism: 13, 9
- Citric acid cycle: 12, 19
- Glycolysis/gluconeogenesis: 12, 8
- Ubiquinone and other terpenoid-quinone biosynthesis: 12, 4
- Pyrimidine synthesis: 12, 12
- Methionine and cysteine metabolism: 11, 9
- Purine synthesis: 11, 10
- Histidine metabolism: 11, 9
- Phenylalanine metabolism: 11, 13
- Tryptophan metabolism: 10, 12
- Arginine and proline metabolism: 9, 10
- Aminosugar metabolism: 9, 9
- Vitamin B2 metabolism: 9, 5
- CoA synthesis: 8, 7
- Thiamine metabolism: 8, 8
- Lysine metabolism: 7, 5
- Pyrimidine catabolism: 7, 2
- Glutamate metabolism: 7, 7
- Fatty acid oxidation: 6, 1
- Folate metabolism: 6, 2
- Terpenoid backbone biosynthesis: 6, 2
- Bile acid metabolism: 5, 2
- Purine catabolism: 5, 1
- Alanine and aspartate metabolism: 5, 9
- Cholesterol metabolism: 5, 3
- Squalene and cholesterol synthesis: 5, 3
- Pentose phosphate pathway: 5, 5
- Pyruvate metabolism: 4, 7
- Urea cycle: 4, 3
- Heme synthesis: 4, 4
- Tyrosine metabolism: 4, 6
- Vitamin B6 metabolism: 3, 3
- Nucleotide salvage pathway: 3, 2
- Reactions with no subsystem: 3, 1
- Others: 3, 3
- Biotin metabolism: 2, 1
- Glyoxylate and dicarboxylate metabolism: 2, 6
- Nucleotide sugar metabolism: 2, 2
- Galactose metabolism: 2, 3
- tRNA Charging: 2, 2
- Miscellaneous: 2, 0
- Fructose and mannose metabolism: 2, 3
- Benzoate degradation: 1, 1
- Tropane, piperidine and pyridine alkaloid biosynthesis: 1, 0
- Glutathione metabolism: 1, 2
- Nitrogen metabolism: 1, 0
- Tetrahydrobiopterin metabolism: 1, 1
- Inositol phosphate metabolism: 1, 1
- Butanoate metabolism: 1, 1
- Oxidative phosphorylation: 1, 1
- Lipopolysaccharide biosynthesis: 1, 1
- ROS detoxification: 1, 1
- Sulfur metabolism: 1, 1
- Pentose and glucuronate interconversions: 1, 3

Biomass reaction biomass537: 0.0057915 acyl carrier protein + 0.092476 Peptidoglycan polymer (n subunits) + 0.0057915 Adenosylcobalamin + 0.50006 L-alanine + 0.0057915 S-Adenosyl-L-methionine + 0.28827 L-argininium(1+) + 0.23468 L-asparagine + 0.23468 L-aspartate(1-) + 40.1701 ATP + 0.0057915 calcium(2+) + 0.0057915 Chloride + 0.0057915 Coenzyme A + 0.0057915 Co2+ + 0.12988 CTP + 0.0057915 Cu2+ + 0.08898 L-cysteine + 0.023503 dATP + DNA replication + 0.023503 dTTP + 0.0057915 Flavin adenine dinucleotide oxidized + 0.0057915 Fe2+ + 0.0057915 Fe3+ + 0.25601 L-glutamine + 0.25601 L-glutamate(1-) + 0.5958 Glycine + 0.2091 GTP + 34.7965 Water + 0.092623 L-histidine + 0.28255 L-isoleucine + 0.0057915 potassium + 0.43866 L-leucine + 0.33355 L-lysinium(1+) + 0.14934 L-methionine + 0.0057915 magnesium + 0.0057915 Mn2+ + 0.0057915 Nicotinamide adenine dinucleotide + 0.0057915 Nicotinamide adenine dinucleotide phosphate + 0.18056 L-phenylalanine + 0.21543 L-proline + Protein biosynthesis + 0.0057915 Pyridoxal 5-phosphate + 0.0057915 Ubiquinone-8 + 0.0057915 Riboflavin + RNA transcription + 0.2097 L-serine + 0.0057915 sulfate + 0.0057915 Spermidine + 0.0057915 Thiamine diphosphate + 0.24665 L-threonine + 0.055157 L-tryptophan + 0.13425 L-tyrosine + 0.092476 Undecaprenyl diphosphate + 0.14027 UTP + 0.4116 L-valine + 0.0057915 Zinc => 0.092476 Peptidoglycan polymer (n-1 subunits) + 40 ADP + 0.0057915 apoprotein + Produced biomass + 0.0057915 Cobinamide + 0.0057915 5,6-Dimethylbenzimidazole + 40 proton + 39.9942 hydrogenphosphate + 0.60238 Diphosphate